LPL_RA8 (Devlin-Moyer/macaw): gondoate biosynthesis (anaerobic)
Organism: Lactiplantibacillus plantarum WCFS1
3 reactions and 3 genes.

- 11Z-3-oxo-icos-11-enoyl-ACPs + NADPH + H+ -> 3R-11Z-3-hydroxy-icos-11-enoyl-ACPs + NADP+ in the system. (11Z)-3-oxo-icos-11-enoyl-[acp] reductase (EC 1.1.1.100), encoded by lp_1674.
- 3R-11Z-3-hydroxy-icos-11-enoyl-ACPs -> 2E-11Z-icosa-2-11-dienoyl-ACPs + H2O in the system. (3R,11Z)-3-hydroxy-icos-11-enoyl-[acp] dehydratase (EC 4.2.1.59), encoded by lp_1677.
- 2E-11Z-icosa-2-11-dienoyl-ACPs + NADH + H+ -> 11Z-icos-11-enoyl-ACPs + NAD+ in the system. (2E,11Z)-icosa-2,11-dienoyl-[acp] reductase (EC 1.3.1.9), encoded by lp_0912.